glycerol degradation to butanol in Bacteroides fragilis YCH46
Subsystem of Generated by homology with MetaCyc database (JunGeng/Microbiota-D3), a genome-scale metabolic model of Bacteroides fragilis YCH46. It holds 6 reactions and 7 genes.

reaction | equation | compartment | EC | gene rule | PMID
glyceraldehyde-3-phosphate dehydrogenase;NAD-dependent glyceraldehyde-3-phosphate dehydrogenase;NAD+-dependent glyceraldehyde-3-phosphate dehydrogenase;glyceraldehyde 3-phosphate dehydrogenase | D-glyceraldehyde 3-phosphate + NAD+ + phosphate ⇌ 3-phospho-D-glyceroyl-phosphate + NADH + H+ | system | 1.2.1.12 | YP_098251.1 | -
phosphoglycerate kinase;3-phosphoglycerate kinase | ATP + 3-phospho-D-glycerate ⇌ ADP + 3-phospho-D-glyceroyl-phosphate | system | 2.7.2.3 | YP_100547.1 | -
2,3-bisphosphoglycerate-independent phosphoglycerate mutase;2,3-bisphosphoglycerate-dependent phosphoglycerate mutase;cofactor-independent phosphoglycerate mutase | 2-phospho-D-glycerate ⇌ 3-phospho-D-glycerate | system | 5.4.2.12 | YP_097575.1 or YP_097892.1 | -
enolase;phosphoglycerate enolase;phosphopyruvate hydratase | 2-phospho-D-glycerate ⇌ phosphoenolpyruvate + H2O | system | 4.2.1.11 | YP_098472.1 | -
pyruvate kinase | ADP + phosphoenolpyruvate + H+ → ATP + pyruvate | system | 2.7.1.40 | YP_101753.1 | -
triose phosphate isomerase;D-glyceraldehyde-3-phosphate aldose-ketose-isomerase;triosephosphate isomerase;triose-phosphate isomerase | D-glyceraldehyde 3-phosphate ⇌ glycerone phosphate | system | 5.3.1.1 | YP_101232.1 | -

Genes: YP_098251.1, YP_097575.1, YP_097892.1, YP_098472.1, YP_101232.1, YP_100547.1, YP_101753.1